Shewanella_sp__NWS_MAG_00001__testmultiplegenomes_RAST_fbamodel_SEED_model (TheMEMOLab/SalmonMicrobialGenomeAtlas_SMGA): Methane metabolism
Organism: Shewanella sp.
4 reactions and 3 genes.
The model file names no subsystems; reactions are grouped by the subsystem or pathway that their identifiers have in BiGG, VMH, KEGG or MetaCyc, so a group may be only a fragment of its pathway.

1. D fructose 1 6 bisphosphate D glyceraldehyde 3 phosphate lyase glycerone phosphate forming, EC 4.1.2.13
   D-fructose-1,6-bisphosphate <=> Glycerone-phosphate + Glyceraldehyde3-phosphate  (cytosol_0)
   Genes: Shewanella_sp._NWS_MAG_00001__testmultiplegenomes.RAST.CDS.2292

2. S-(hydroxymethyl)glutathione dehydrogenase, EC 1.-.-.-, 1.1.1.284
   NAD + S-(Hydroxymethyl)glutathione <=> NADH + H+ + S-Formylglutathione  (cytosol_0)
   Genes: Shewanella_sp._NWS_MAG_00001__testmultiplegenomes.RAST.CDS.2071

3. S-Formylglutathione hydrolase, EC 3.1.2.12
   H2O + S-Formylglutathione <=> GSH + Formate + H+  (cytosol_0)
   Genes: Shewanella_sp._NWS_MAG_00001__testmultiplegenomes.RAST.CDS.2072

4. S-(hydroxymethyl)glutathione synthase, EC 4.4.1.22
   GSH + Formaldehyde <=> S-(Hydroxymethyl)glutathione  (cytosol_0)
   Genes: unknown gene

Genes: Shewanella_sp._NWS_MAG_00001__testmultiplegenomes.RAST.CDS.2292, Shewanella_sp._NWS_MAG_00001__testmultiplegenomes.RAST.CDS.2071, Shewanella_sp._NWS_MAG_00001__testmultiplegenomes.RAST.CDS.2072